AGORA2 Bacillus cereus B4264: Exchange/demand reaction
Organism: Bacillus cereus B4264
208 reactions and 136 genes.

1. Demand for ATP, Cytosolic (DM_atp_c_)
   ATP + H2O -> ADP + H+ + phosphate  (cytosol)
   MetaNetX MNXR892

2. DNA replication (dreplication)
   -> DNA replication  (cytosol)
   Genes: BCB4264_RS01805 and (BCB4264_RS21720 or WP_000528223.1) and BCB4264_RS01800 and (BCB4264_RS07755 or BCB4264_RS11565 or BCB4264_RS18820) and BCB4264_RS18225 and BCB4264_RS18220 and BCB4264_RS00125 and BCB4264_RS19415 and BCB4264_RS00190 and (WP_000435982.1 or BCB4264_RS00025) and (BCB4264_RS00010 or BCB4264_RS13315) and BCB4264_RS23225 and (BCB4264_RS12805 or BCB4264_RS23100) and (BCB4264_RS19340 or WP_001286963.1) and (WP_001199753.1 or BCB4264_RS20490) and (WP_000428017.1 or BCB4264_RS00005) and (WP_001282864.1 or BCB4264_RS00030) and (BCB4264_RS20480 or WP_000375168.1) and unknown gene and BCB4264_RS19520 and unknown gene and (BCB4264_RS17775 or BCB4264_RS10725 or WP_000981966.1 or WP_000982019.1 or BCB4264_RS27560 or WP_000553952.1) and BCB4264_RS21875

3. Protein biosynthesis (pbiosynthesis)
   -> Protein biosynthesis  (cytosol)
   Genes: BCB4264_RS21805 and BCB4264_RS23075 and BCB4264_RS26860 and BCB4264_RS00795 and BCB4264_RS00665 and BCB4264_RS00615 and BCB4264_RS23015 and (BCB4264_RS10800 or BCB4264_RS22270) and BCB4264_RS00695 and BCB4264_RS00840 and BCB4264_RS00555 and BCB4264_RS00565 and BCB4264_RS00680 and BCB4264_RS19395 and BCB4264_RS00610 and BCB4264_RS19215 and BCB4264_RS00730 and BCB4264_RS23925 and BCB4264_RS00645 and BCB4264_RS01870 and BCB4264_RS00760 and BCB4264_RS00225 and BCB4264_RS23020 and BCB4264_RS00430 and BCB4264_RS00800 and BCB4264_RS00620 and (BCB4264_RS00590 or BCB4264_RS21575 or BCB4264_RS21970) and BCB4264_RS00715 and (BCB4264_RS16530 or BCB4264_RS06110) and BCB4264_RS00725 and BCB4264_RS00720 and BCB4264_RS19375 and BCB4264_RS00685 and (BCB4264_RS19650 or BCB4264_RS10775) and BCB4264_RS00750 and BCB4264_RS00690 and unknown gene and BCB4264_RS00650 and BCB4264_RS00700 and BCB4264_RS00790 and BCB4264_RS00710 and BCB4264_RS19465 and BCB4264_RS19310 and (WP_000598804.1 or BCB4264_RS19510 or BCB4264_RS16035) and unknown gene and BCB4264_RS00670 and BCB4264_RS19790 and BCB4264_RS22275 and BCB4264_RS00735 and BCB4264_RS00705 and BCB4264_RS22195 and BCB4264_RS21870 and BCB4264_RS27555 and BCB4264_RS22535 and BCB4264_RS00835 and BCB4264_RS00675 and BCB4264_RS27540 and (BCB4264_RS27010 or BCB4264_RS10750) and BCB4264_RS01880 and BCB4264_RS01875 and BCB4264_RS27635 and BCB4264_RS00755 and BCB4264_RS22460 and BCB4264_RS00085 and BCB4264_RS00765 and BCB4264_RS27565 and BCB4264_RS00745 and BCB4264_RS23025 and (WP_000655463.1 or BCB4264_RS00360) and unknown gene and BCB4264_RS22470 and BCB4264_RS00810 and (BCB4264_RS25715 or BCB4264_RS23500) and (BCB4264_RS11615 or BCB4264_RS23085) and BCB4264_RS23070 and BCB4264_RS00740 and BCB4264_RS23475

4. RNA transcription (rtranscription)
   -> RNA transcription  (cytosol)
   Genes: (WP_000764065.1 or BCB4264_RS21715) and BCB4264_RS00630 and BCB4264_RS07885 and BCB4264_RS00635 and BCB4264_RS19255 and BCB4264_RS27505 and BCB4264_RS19420 and unknown gene and BCB4264_RS00805 and (BCB4264_RS27500 or BCB4264_RS10820) and (WP_000726619.1 or BCB4264_RS27630) and BCB4264_RS19380 and unknown gene

Boundary reactions, cytosol, leaves the system: 2-(Hydroxymethyl)phenol; 4-Hydroxy-benzyl alcohol; 5-deoxyribose; 5-Methylthio-D-ribose; S-Adenosyl-4-methylthio-2-oxobutanoate; Hydroquinone; Sodium; Biotin; 5-Deoxyadenosine; teichuronic acid (GlcA + GalNac, 45 repeating unit); [ThiS protein].

Boundary reactions, cytosol, both ways: 4,5-dihydroxy-2,3-pentanedione; Produced biomass; Peptidoglycan polymer (n-1 subunits); Sulfur; Thiocarboxy-[ThiS protein].

Boundary reactions, extracellular space, both ways: 2-Hydroxyphenylacetate; 2-Oxobutanoate; (3,4-dihydroxyphenyl)acetate; 3-Hydroxyphenylacetate; 4-Aminobutanoate; 5-Aminosalicylic Acid (Mesalamine); 5-Fluorouracil; 5-Methylthioadenosine; 7-Aminoclonazepam; chenodeoxycholate; L-cysteate(1-); Tyr-194 of apo-glycogenin protein (primer for glycogen synthesis); Acetate; N-Acetyl-5-Aminosalicylic Acid; Acetoacetate; Acetaldehyde; N-acetyl-D-glucosamine; N-Acetylisoniazid; (R)-Acetoin; Adenosine; Adenosylcobalamin; D-alanine; L-alanine; L-alanyl-L-aspartate; L-alanyl-L-glutamine; L-alanyl-L-glutamate; L-alanylglycine; L-alanyl-L-histidine; L-alanyl-L-leucine; L-alanyl-L-threonine; 7-Amino Nitrozepam; Arbutin; L-arginine; Arsenobetaine; L-asparagine; arsenite; arsenate; L-aspartate; (R)-3-hydroxybutyrate; R R 2 3 Butanediol; Biotin; Butyrate; butanesulfonate; benzoate; Benzamide; calcium(2+); Cadmium; cellobiose; L-cysteinylglycine; Chloramphenicol; Choline; Cholate; Citrate; Chloride; Carbon dioxide; Co2+; crotonobetaine; Cu2+; L-cysteine; Clonazepam; deoxycholic acid; Dextrin; Gemcitabine; 2,2-Difluorodeoxyuridine; glycochenodeoxycholate; 2-deoxy-D-ribose; ethanesulfonate; Ethanol; 5-Fluorocytosine; Fe2+; Fe3+; Ferrichrome; Folate; Formate; D-Fructose; galactitol; D-Glucosamine; gamma-butyrobetaine; glycolaldehyde; glycocholate; D-glucose; D-gluconate; L-glutamine; L-glutamate; Glycine; Glycyl-L-asparagine; Glycyl-L-aspartate; glycine betaine; Glycerol; Glycerol 3-phosphate; Gly-Cys; Glycyl-L-glutamine; Glycyl-L-glutamate; glycogen, structure 2 (glycogenin-1,6-{7[1,4-Glc], 4[1,4-Glc]}); glycogen, structure 4 (glycogenin-1,6-{2[1,4-Glc], [1,4-Glc]}); glycogen, structure 5 (glycogenin-2[1,4-Glc]); Glycylleucine; Glycyl-L-methionine; Glycylphenylalanine; Glycylproline; Glycyl-L-tyrosine; proton; Water; Hydrogen sulfide; hexanesulfonate; Hg2+; L-histidine; Hypoxanthine; L-isoleucine; Isethionic acid; Isoniazid; potassium; Kestose (2 fru, 1 glc inulin-type fructo-oligosaccharide); Kestopentaose (4 fru, 1 glc inulin-type fructo-oligosaccharide); Kestotetraose (3 fru, 1 glc inulin-type fructo-oligosaccharide); D-lactate; L-lactate; L-leucine; L-lysine; Maltose; Maltohexaose; maltotriose; D-Mannose; methanol; D-Methionine; L-methionine; L-methionyl-L-alanine; L-methionine-R-sulfoxide; L-Methionine Sulfoxide; magnesium; Mn2+; D-Mannitol; Molybdate; 3-(n-Morpholino)Propanesulfonic Acid; Menaquinone 7; Menaquinone 8; methanesulfonate; Sodium; Nicotinate; Nitrosochloramphenicol; Ammonium; NMN; Nitrite; Nitrate; Nitrazepam, Benzalin, Neozepam; O2; Ornithine; Orotate; oxalate(2-); Lead.

Boundary reactions, extracellular space, both ways: L-phenylalanine; Protoheme; hydrogenphosphate; Pimelate; (R)-Pantothenate; Diphosphate; L-proline; Putrescine; Pyruvate; R406; R788 (Fostamatinib); D-ribose; Riboflavin; Salicin; D-glucitol; D-serine; L-serine; sulfate; Spermidine; starch, structure 1 (1,6-{7[1,4-Glc], 4[1,4-Glc]}); starch, structure 2 (1,6-{2[1,4-Glc], [1,4-Glc]}); Succinate; Sucrose; sulfoacetate; Taurine; taurocholate; taurochenodeoxycholate; Taurodeoxycholic acid; Thiamin; L-threonine; Trehalose; L-tryptophan; thiosulfate(2-); L-tyrosine; uracil; L-valine; Xanthine; Zinc.